Carbohydrate Metabolism:Glycolysis / Gluconeogenesis in an organism or community that the file does not name
Subsystem of iCY1106 (Fxe/biomodels), a genome-scale metabolic model of an organism or community that the file does not name. It holds 21 reactions and 44 genes.

1. aldehyde dehydrogenase (NAD+) (MAL0013), EC 1.2.1.3
   H2O + nad+ + acetaldehyde -> 2 H+ + NADH + acetate  (cytoplasm)
   Genes: (MA-073-414) or (MA-115-3) or (MA-090-227) or (MA-173-218) or (MA-184-103)

2. acetyl-CoA synthetase (MAL0021), EC 6.2.1.1
   adenosine 5'-triphosphate + acetate + CoA <-> adenosine 5'-monophosphate + diphosphate + acetyl coenzyme a  (cytoplasm)
   Genes: (MA-101-261) or (MA-139-252) or (MA-139-133)

3. aldehyde dehydrogenase [NAD(P)[c] +] (MAL0014), EC 1.2.1.5
   H2O + acetaldehyde + NADP+ -> 2 H+ + acetate + NADPH  (cytoplasm)
   Genes: (MA-173-218) or (MA-320-50)

4. Alcohol dehydrogenase (NADP[c] +) (MAL0017), EC 1.1.1.2
   H+ + acetaldehyde + NADPH -> NADP+ + ethanol  (cytoplasm)
   Genes: (MA-139-187) or (MA-189-159) or (MA-139-226) or (MA-139-258) or (MA-073-100)

5. Alcohol dehydrogenase (MAL0018), EC 1.1.1.1
   H+ + NADH + acetaldehyde <-> nad+ + ethanol  (cytoplasm)
   Genes: MA-073-100

6. acetyl-CoA synthetase (MAL0019), EC 6.2.1.1
   acetate + CoA + adenosine 5'-triphosphate <-> acetyl coenzyme a + diphosphate + adenosine 5'-monophosphate  (mitochondrion)
   Genes: MA-139-133

7. Pyruvate dehydrogenase complex (MAL0022), EC 1.2.4.1, 2.3.1.12, 1.8.1.4
   CoA + pyruvate + nad+ <-> acetyl coenzyme a + NADH + CO2  (mitochondrion)
   Genes: MA-162-147 and MA-189-376 and MA-153-271 and MA-120-88 and MA-173-20

8. acetyl-CoA synthetase (MAL0020), EC 6.2.1.1
   acetate + CoA + adenosine 5'-triphosphate <-> acetyl coenzyme a + diphosphate + adenosine 5'-monophosphate  (peroxisome)
   Genes: (MA-101-261) or (MA-139-252)

9. Phosphoglucomutase (MAL0023), EC 5.4.2.2
   alpha-d-glucose 1-phosphate <-> alpha-d-glucose 6-phosphate  (cytoplasm)
   Genes: (MA-153-224) or (MA-139-271)

10. hexokinase (MAL0001), EC 2.7.1.1
   adenosine 5'-triphosphate + d-glucose <-> H+ + adenosine 5'-diphosphate + alpha-d-glucose 6-phosphate  (cytoplasm)
   Genes: (MA-101-420) or (MA-101-444) or (MA-101-592) or (MA-206-33) or (MA-270-202)

11. Phosphoglycerate kinase (MAL0008), EC 2.7.2.3
   adenosine 5'-diphosphate + 3-Phospho-D-glyceroyl phosphate <-> adenosine 5'-triphosphate + 3-phospho-D-glycerate  (cytoplasm)
   Genes: MA-210-246

12. Phosphoglycerate mutase (MAL0009), EC 5.4.2.1
   3-phospho-D-glycerate <-> 2-Phospho-D-glycerate  (cytoplasm)
   Genes: (MA-334-522) or (MA-153-429)

13. phosphopyruvate hydratase (MAL0010), EC 4.2.1.11
   H+ + 2-Phospho-D-glycerate <-> H2O + phosphoenolpyruvate  (cytoplasm)
   Genes: (MA-101-360) or (MA-153-446)

14. pyruvate kinase (MAL0011), EC 2.7.1.40
   adenosine 5'-diphosphate + phosphoenolpyruvate -> adenosine 5'-triphosphate + pyruvate  (cytoplasm)
   Genes: (MA-090-219) or (MA-139-189)

15. 6-phosphofructokinase (MAL0003), EC 2.7.1.11
   adenosine 5'-triphosphate + beta-d-fructose 6-phosphate -> H+ + adenosine 5'-diphosphate + beta-d-fructose 1,6-bisphosphate  (cytoplasm)
   Genes: MA-073-219

16. fructose-bisphosphatase (MAL0004), EC 3.1.3.11
   H+ + beta-d-fructose 1,6-bisphosphate + H2O -> beta-d-fructose 6-phosphate + orthophosphate  (cytoplasm)
   Genes: MA-120-392

17. Glucose-6-phosphate isomerase (MAL0002), EC 5.3.1.9
   alpha-d-glucose 6-phosphate <-> beta-d-fructose 6-phosphate  (cytoplasm)
   Genes: MA-184-44

18. Fructose-bisphosphate aldolase (MAL0005), EC 4.1.2.13
   H+ + beta-d-fructose 1,6-bisphosphate <-> d-glyceraldehyde 3-phosphate + glycerone phosphate  (cytoplasm)
   Genes: (MA-055-178) or (MA-323-25)

19. triosephosphate isomerase (TIM) (MAL0006), EC 5.3.1.1
   H+ + glycerone phosphate <-> d-glyceraldehyde 3-phosphate  (cytoplasm)
   Genes: (MA-162-389) or (MA-189-182)

20. glyceraldehyde-3-phosphate dehydrogenase (MAL0007), EC 1.2.1.12
   orthophosphate + d-glyceraldehyde 3-phosphate + nad+ <-> 3 H+ + NADH + 3-Phospho-D-glyceroyl phosphate  (cytoplasm)
   Genes: (MA-073-646) or (MA-210-156)

21. L-lactate dehydrogenase (MAL0015), EC 1.1.1.27
   H+ + NADH + pyruvate <-> nad+ + (s)-lactate  (cytoplasm)
   Genes: (MA-067-159) or (MA-323-4)

Genes: MA-101-420, MA-101-444, MA-101-592, MA-206-33, MA-270-202, MA-184-44, MA-073-219, MA-120-392, MA-055-178, MA-323-25, MA-162-389, MA-189-182, MA-073-646, MA-210-156, MA-210-246, MA-334-522, MA-153-429, MA-101-360, MA-153-446, MA-090-219, MA-139-189, MA-073-414, MA-115-3, MA-090-227, MA-173-218, MA-184-103, MA-320-50, MA-067-159, MA-323-4, MA-139-187, MA-189-159, MA-139-226, MA-139-258, MA-073-100, MA-139-133, MA-101-261, MA-139-252, MA-162-147, MA-189-376, MA-153-271, MA-120-88, MA-173-20, MA-153-224, MA-139-271